One subsystem of AGORA2 Acinetobacter baumannii AB5711, a genome-scale metabolic model of Acinetobacter baumannii AB5711, version 2.01: 15 reactions and 8 genes.

- L-alanine + H+ + Pimeloyl-CoA <=> 8-Amino-7-oxononanoate + CO2 + CoA in the cytosol. 8-amino-7-oxononanoate synthase (EC 2.3.1.47), no gene assigned.
- 8-Amino-7-oxononanoate + S-Adenosyl-L-methionine <=> S-Adenosyl-4-methylthio-2-oxobutanoate + 7,8-Diaminononanoate in the cytosol. adenosylmethionine-8-amino-7-oxononanoate transaminase (EC 2.6.1.62), encoded by 1116236.3.1215.peg.
- ATP + CO2 + 7,8-Diaminononanoate => ADP + Dethiobiotin + 3 H+ + phosphate in the cytosol. dethiobiotin synthase (EC 6.3.3.3), encoded by 1116236.3.1212.peg.
- S-Adenosyl-L-methionine + Dethiobiotin + Sulfur => Biotin + 5-Deoxyadenosine + H+ + L-methionine in the cytosol. Biotin synthase (EC 2.8.1.6), encoded by 1116236.3.3159.peg.
- Holocarboxylase (biotin covalent bound to Lys residue of apoC) + ATP + Bicarbonate => ADP + Carboxybiotin-carboxyl-carrier protein + H+ + phosphate in the cytosol. biotin-carboxyl-carrier-protein:carbon-dioxide ligase (ADP-forming), encoded by unknown gene and (H021_RS0114970 or H021_RS0119560) and unknown gene and (H021_RS0114970 or H021_RS0119555).
- S-Adenosyl-L-methionine + Malonyl-CoA => S-Adenosyl-L-homocysteine + Malonyl-CoA methyl ester in the cytosol. Malonyl-CoA methyltransferase BioC (EC 2.1.1.197), no gene assigned.
- H+ + Malonyl-[acyl-carrier protein] + Malonyl-CoA methyl ester => 3-ketoglutaryl-ACP methyl ester + CO2 + CoA in the cytosol. Malonyl-CoA condensation catalyzed by FabH, no gene assigned.
- 3-ketoglutaryl-ACP methyl ester + H+ + NADPH => 3-hydroxyglutaryl-ACP methyl ester + NADP+ in the cytosol. 3-ketoacyl-ACP-reductase (FabG), no gene assigned.
- 3-hydroxyglutaryl-ACP methyl ester => Enoylglutaryl-ACP methyl ester + H2O in the cytosol. 3-hydroxyacyl-ACP-dehydratase (FabZ), no gene assigned.
- Enoylglutaryl-ACP methyl ester + H+ + NADPH => Glutaryl-ACP methyl ester + NADP+ in the cytosol. Enoyl-ACP-reductase (FabI), no gene assigned.
- Glutaryl-ACP methyl ester + H+ + Malonyl-[acyl-carrier protein] => 3-ketopimeloyl-ACP methyl ester + acyl carrier protein + CO2 in the cytosol. Glutaryl-ACP condensation catalyzed by FabB or FabF, no gene assigned.
- 3-ketopimeloyl-ACP methyl ester + H+ + NADPH => 3-hydroxypimeloyl-ACP methyl ester + NADP+ in the cytosol. 3-ketoacyl-ACP-reductase (FabG), no gene assigned.
- 3-hydroxypimeloyl-ACP methyl ester => Enoylpimeloyl-ACP methyl ester + H2O in the cytosol. 3-hydroxyacyl-ACP-dehydratase (FabZ), no gene assigned.
- Enoylpimeloyl-ACP methyl ester + H+ + NADPH => NADP+ + Pimeloyl-ACP methyl ester in the cytosol. Enoyl-ACP-reductase (FabI), no gene assigned.
- H2O + Pimeloyl-ACP methyl ester => H+ + methanol + Pimeloyl-ACP in the cytosol. Cleavage of ester from pimeloyl-ACP methyl ester (BioH) (EC 3.1.1.85), encoded by 1116236.3.101_5.peg or 1116236.3.1216_5.peg.

Subsystem: Biotin metabolism